SRR9220540.asm1 (Gibbons-Lab/2021_microbiome_course_data): Lipid Metabolism
Organism: an organism or community that the file does not name
8 reactions and 8 genes.
The model file names no subsystems; reactions are grouped by the subsystem or pathway that their identifiers have in BiGG, VMH, KEGG or MetaCyc, so a group may be only a fragment of its pathway.

1. Alkaline phosphatase
   Dihydroxyacetone phosphate + H2O -> Dihydroxyacetone + Phosphate  (cytosol)
   Genes: k141_1997_37

2. Glycerate kinase
   ATP + (R)-Glycerate -> 3-Phospho-D-glycerate + ADP + H+  (cytosol)
   Genes: k141_702_28 or k141_826_1

3. Glycerophosphodiester phosphodiesterase (Glycerophosphocholine)
   Sn-Glycero-3-phosphocholine + H2O -> Choline + Glycerol 3-phosphate + H+  (extracellular space)
   Genes: k141_1306_2 or k141_1584_107 or k141_809_54

4. Glycerophosphodiester phosphodiesterase (Glycerophosphoethanolamine)
   Glycerophosphoglycerol + H2O -> Glycerol 3-phosphate + Glycerol + H+  (extracellular space)
   Genes: k141_1306_2 or k141_1584_107 or k141_809_54

5. Glycerophosphodiester phosphodiesterase (Glycerophosphoserine)
   Glycerophosphoserine + H2O -> Glycerol 3-phosphate + H+ + L-Serine  (extracellular space)
   Genes: k141_1306_2 or k141_1584_107 or k141_809_54

6. Glycerophosphodiester phosphodiesterase (Glycerophosphoglycerol)
   Glycerophosphoglycerol [extracellular space] + H2O [cytosol] -> Glycerol 3-phosphate [cytosol] + Glycerol [cytosol] + H+ [cytosol]
   Genes: k141_1306_2 or k141_1584_107 or k141_809_54

7. Glycerol kinase (reversible)
   ATP + Glycerol -> ADP + Glycerol 3-phosphate + H+  (cytosol)
   Genes: k141_53_27

8. NAD diphosphatase, peroxisomal
   H2O + NAD+ <-> AMP + NMN + 2 H+  (cytosol)
   Genes: k141_2030_9

Genes: k141_1997_37, k141_702_28, k141_826_1, k141_53_27, k141_1306_2, k141_1584_107, k141_809_54, k141_2030_9